Secondary transporters in an organism or community that the file does not name
Subsystem of SRR9220299.asm1 (Gibbons-Lab/2021_microbiome_course_data), a genome-scale metabolic model of an organism or community that the file does not name. It holds 7 reactions and 4 genes.
The model file names no subsystems; reactions are grouped by the subsystem or pathway that their identifiers have in BiGG, VMH, KEGG or MetaCyc, so a group may be only a fragment of its pathway.

1. CELBt2
   Cellobiose [extracellular space] + H+ [extracellular space] => Cellobiose [cytosol] + H+ [cytosol]
   Genes: k141_205_40

2. GALt2_3
   Beta D-Galactose [extracellular space] + H+ [extracellular space] => Beta D-Galactose [cytosol] + H+ [cytosol]
   Genes: k141_205_40

3. GLCAt2
   Alpha D-glucose [extracellular space] + H+ [extracellular space] => Alpha D-glucose [cytosol] + H+ [cytosol]
   Genes: k141_205_40

4. MALt3r
   H+ [extracellular space] + L-Malate [cytosol] => H+ [cytosol] + L-Malate [extracellular space]
   Genes: k141_367_85

5. NAt6
   H+ [extracellular space] + Sodium [extracellular space] => H+ [cytosol] + Sodium [cytosol]
   Genes: k141_368_8

6. D sorbitol transport in via proton symport
   H+ [extracellular space] + D-Sorbitol [extracellular space] => H+ [cytosol] + D-Sorbitol [cytosol]
   Genes: k141_205_40

7. XANt3
   Uracil [extracellular space] + Xanthine [extracellular space] => Uracil [cytosol] + Xanthine [cytosol]
   Genes: k141_285_7

Genes: k141_205_40, k141_367_85, k141_368_8, k141_285_7